Retinol metabolism in Chroococcidiopsis thermalis PCC 7203
Subsystem of Path2Models BMID000000142554, a genome-scale metabolic model of Chroococcidiopsis thermalis PCC 7203. It holds 2 reactions and 2 genes.
The model assigns no subsystems; reactions are grouped by the KEGG pathway of their KEGG reaction, so a group may be only a fragment of its pathway. Arrows are two-way because the pipeline did not curate directions.

1. retinol:NAD+ oxidoreductase, EC 1.1.1.1, 1.1.1.105
   H(+) + NADH(2-) + retinal <=> all-trans-retinol + NAD(+)  (intracellular)
   Genes: Chro_1599 or Chro_2082
   KEGG R02124

2. retinol: NADP+ oxidoreductase, EC 1.1.1.-, 1.1.1.105, 1.1.1.300
   H(+) + retinal + NADPH <=> all-trans-retinol + NADP(+)  (intracellular)
   Genes: Chro_1599 or Chro_2082
   KEGG R08379

Genes: Chro_1599, Chro_2082